Anaplerotic Reactions in an organism or community that the file does not name
Subsystem of iAF987 (lolmomarchal/BMI_206_project), a genome-scale metabolic model of an organism or community that the file does not name. It holds 4 reactions and 7 genes.
The model file names no subsystems; reactions are grouped by the subsystem or pathway that their identifiers have in BiGG, VMH, KEGG or MetaCyc, so a group may be only a fragment of its pathway.

1. malic enzyme (NADP) (ME2), EC 1.1.1.40
   (S)-malate(2-) + NADP(3-) -> CO2 + NADPH(4-) + pyruvate  (cytosol)
   Genes: Gmet_1637
   Rhea 18253

2. inorganic triphosphatase (PPA2), EC 3.6.1.25
   H2O + triphosphate(4-) -> hydron + phosphate + diphosphate(3-)  (cytosol)
   Genes: Gmet_0880 or Gmet_0503 or Gmet_1419
   Rhea 14157

3. phosphoenolpyruvate carboxylase (PPC), EC 4.1.1.31
   CO2 + H2O + phosphonatoenolpyruvate -> hydron + oxaloacetate(2-) + phosphate  (cytosol)
   Genes: Gmet_0304

4. phosphoenolpyruvate carboxykinase (PPCK), EC 4.1.1.49
   ATP(4-) + oxaloacetate(2-) -> ADP(3-) + CO2 + phosphonatoenolpyruvate  (cytosol)
   Genes: Gmet_3169 or Gmet_2638
   Rhea 18617